faecalibacterium_taiwanense (brovolia/bacmodel): trehalose degradation IV
Organism: Faecalibacterium taiwanense
37 reactions and 1 gene.

reaction | equation | compartment | EC | gene rule | PMID
ATP:D-glucose 6-phosphotransferase | D-Glucose + ATP → H+ + ADP + D-glucose-6-phosphate | cytosol | 2.7.1.1, 2.7.1.2 | scaffold4_size319973_18 | -
ITP:D-glucose 6-phosphotransferase | D-Glucose + ITP → H+ + D-glucose-6-phosphate + IDP | cytosol | 2.7.1.1, 2.7.1.2 | scaffold4_size319973_18 | -
ATP:D-fructose 6-phosphotransferase | ATP + D-Fructose → H+ + ADP + D-fructose-6-phosphate | cytosol | 2.7.1.1, 2.7.1.2 | scaffold4_size319973_18 | -
ITP:D-fructose 6-phosphotransferase | ITP + D-Fructose → H+ + IDP + D-fructose-6-phosphate | cytosol | 2.7.1.1, 2.7.1.2 | scaffold4_size319973_18 | -
dATP:D-glucose 6-phosphotransferase | D-Glucose + dATP → H+ + D-glucose-6-phosphate + dADP | cytosol | 2.7.1.1, 2.7.1.2 | scaffold4_size319973_18 | -
dATP:D-fructose 6-phosphotransferase | D-Fructose + dATP → H+ + D-fructose-6-phosphate + dADP | cytosol | 2.7.1.1, 2.7.1.2 | scaffold4_size319973_18 | -
ATP:D-mannose 6-phosphotransferase | ATP + D-Mannose → H+ + ADP + D-mannose-6-phosphate | cytosol | 2.7.1.1, 2.7.1.2 | scaffold4_size319973_18 | -
ITP:D-mannose 6-phosphotransferase | ITP + D-Mannose → H+ + IDP + D-mannose-6-phosphate | cytosol | 2.7.1.1, 2.7.1.2 | scaffold4_size319973_18 | -
dATP:D-mannose 6-phosphotransferase | dATP + D-Mannose → H+ + dADP + D-mannose-6-phosphate | cytosol | 2.7.1.1, 2.7.1.2 | scaffold4_size319973_18 | -
ATP:beta-D-glucose 6-phosphotransferase | beta-D-Glucose + ATP → H+ + ADP + beta-D-Glucose 6-phosphate | cytosol | 2.7.1.1, 2.7.1.2 | scaffold4_size319973_18 | -
ATP:D-glucosamine 6-phosphotransferase | ATP + GLUM → H+ + ADP + D-Glucosamine phosphate | cytosol | 2.7.1.1, 2.7.1.2 | scaffold4_size319973_18 | -
ITP:D-glucosamine 6-phosphotransferase | ITP + GLUM → H+ + IDP + D-Glucosamine phosphate | cytosol | 2.7.1.1, 2.7.1.2 | scaffold4_size319973_18 | -
dATP:D-glucosamine 6-phosphotransferase | dATP + GLUM → H+ + D-Glucosamine phosphate + dADP | cytosol | 2.7.1.1, 2.7.1.2 | scaffold4_size319973_18 | -
ATP:D-hexose 6-phosphotransferase | ATP + D-Hexose → ADP + D-Hexose 6-phosphate | cytosol | 2.7.1.1, 2.7.1.2 | scaffold4_size319973_18 | -
ITP:D-hexose 6-phosphotransferase | ITP + D-Hexose → IDP + D-Hexose 6-phosphate | cytosol | 2.7.1.1, 2.7.1.2 | scaffold4_size319973_18 | -
dATP:D-hexose 6-phosphotransferase | dATP + D-Hexose → dADP + D-Hexose 6-phosphate | cytosol | 2.7.1.1, 2.7.1.2 | scaffold4_size319973_18 | -
ATP:D-hexose 6-phosphotransferase | ATP + Sorbitol → H+ + ADP + Sorbitol 6-phosphate | cytosol | 2.7.1.1, 2.7.1.2 | scaffold4_size319973_18 | -
ITP:D-hexose 6-phosphotransferase | ITP + Sorbitol → H+ + IDP + Sorbitol 6-phosphate | cytosol | 2.7.1.1, 2.7.1.2 | scaffold4_size319973_18 | -
dATP:D-hexose 6-phosphotransferase | dATP + Sorbitol → H+ + dADP + Sorbitol 6-phosphate | cytosol | 2.7.1.1, 2.7.1.2 | scaffold4_size319973_18 | -
ITP:D-glucose 6-phosphotransferase | ITP + ALPHA-D-GLUCOSE → H+ + IDP + 6-O-phosphonato-alpha-D-glucopyranose | cytosol | 2.7.1.1, 2.7.1.2 | scaffold4_size319973_18 | -
ITP:D-glucose 6-phosphotransferase | beta-D-Glucose + ITP → H+ + IDP + beta-D-Glucose 6-phosphate | cytosol | 2.7.1.1, 2.7.1.2 | scaffold4_size319973_18 | -
ATP:D-fructose 6-phosphotransferase | ATP + D-Fructose → H+ + ADP + 6-O-phosphonato-beta-D-fructofuranose | cytosol | 2.7.1.1, 2.7.1.2 | scaffold4_size319973_18 | -
ITP:D-fructose 6-phosphotransferase | ITP + D-Fructose → H+ + IDP + 6-O-phosphonato-beta-D-fructofuranose | cytosol | 2.7.1.1, 2.7.1.2 | scaffold4_size319973_18 | -
dATP:D-glucose 6-phosphotransferase | dATP + ALPHA-D-GLUCOSE → H+ + dADP + 6-O-phosphonato-alpha-D-glucopyranose | cytosol | 2.7.1.1, 2.7.1.2 | scaffold4_size319973_18 | -
dATP:D-glucose 6-phosphotransferase | beta-D-Glucose + dATP → H+ + dADP + beta-D-Glucose 6-phosphate | cytosol | 2.7.1.1, 2.7.1.2 | scaffold4_size319973_18 | -
dATP:D-fructose 6-phosphotransferase | D-Fructose + dATP → H+ + dADP + 6-O-phosphonato-beta-D-fructofuranose | cytosol | 2.7.1.1, 2.7.1.2 | scaffold4_size319973_18 | -
ATP:D-mannose 6-phosphotransferase | ATP + ALPHA-D-MANNOSE → H+ + ADP + D-mannose-6-phosphate | cytosol | 2.7.1.1, 2.7.1.2 | scaffold4_size319973_18 | -
ATP:D-mannose 6-phosphotransferase | ATP + beta-D-Mannose → H+ + ADP + D-mannose-6-phosphate | cytosol | 2.7.1.1, 2.7.1.2 | scaffold4_size319973_18 | -
ITP:D-mannose 6-phosphotransferase | ITP + ALPHA-D-MANNOSE → H+ + IDP + D-mannose-6-phosphate | cytosol | 2.7.1.1, 2.7.1.2 | scaffold4_size319973_18 | -
ITP:D-mannose 6-phosphotransferase | ITP + beta-D-Mannose → H+ + IDP + D-mannose-6-phosphate | cytosol | 2.7.1.1, 2.7.1.2 | scaffold4_size319973_18 | -
dATP:D-mannose 6-phosphotransferase | dATP + ALPHA-D-MANNOSE → H+ + dADP + D-mannose-6-phosphate | cytosol | 2.7.1.1, 2.7.1.2 | scaffold4_size319973_18 | -
dATP:D-mannose 6-phosphotransferase | dATP + beta-D-Mannose → H+ + dADP + D-mannose-6-phosphate | cytosol | 2.7.1.1, 2.7.1.2 | scaffold4_size319973_18 | -
ATP:alpha-D-glucose 6-phosphotransferase | ATP + ALPHA-D-GLUCOSE → H+ + ADP + 6-O-phosphonato-alpha-D-glucopyranose | cytosol | 2.7.1.1, 2.7.1.2 | scaffold4_size319973_18 | -
ATP:D-glucosamine 6-phosphotransferase | ATP + beta-D-Glucosamine → H+ + ADP + D-Glucosamine phosphate | cytosol | 2.7.1.1, 2.7.1.2 | scaffold4_size319973_18 | -
ITP:D-glucosamine 6-phosphotransferase | ITP + beta-D-Glucosamine → H+ + IDP + D-Glucosamine phosphate | cytosol | 2.7.1.1, 2.7.1.2 | scaffold4_size319973_18 | -
dATP:D-glucosamine 6-phosphotransferase | dATP + beta-D-Glucosamine → H+ + D-Glucosamine phosphate + dADP | cytosol | 2.7.1.1, 2.7.1.2 | scaffold4_size319973_18 | -
ATP:D-fructose 6-phosphotransferase | ATP + FRUCTOSE → H+ + ADP + 6-O-phosphonato-beta-D-fructofuranose | cytosol | 2.7.1.1, 2.7.1.2 | scaffold4_size319973_18 | -